A KEGG organism pathway
Organism: Nitratidesulfovibrio vulgaris Hildenborough (Prokaryotes > Bacteria > Thermodesulfobacteriota > Nitratidesulfovibrio)
Genes are placed on KEGG's reference pathway by orthology. The organism may not use every step.

Reactions
1D-myo-Inositol 3-phosphate => myo-Inositol. 1D-myo-Inositol 3-phosphate + H2O <=> myo-Inositol + Orthophosphate (R01187, EC 3.1.3.25). Catalysed by myo-inositol-1(or 4)-monophosphatase: suhB (DVU_1680).
Inositol 1-phosphate => myo-Inositol. Inositol 1-phosphate + H2O <=> myo-Inositol + Orthophosphate (R01185, EC 3.1.3.25). Catalysed by myo-inositol-1(or 4)-monophosphatase: suhB.
Glycerone phosphate => D-Glyceraldehyde 3-phosphate. D-Glyceraldehyde 3-phosphate <=> Glycerone phosphate (R01015, EC 5.3.1.1). Catalysed by triosephosphate isomerase (TIM): tpiA (DVU_1677).
myo-Inositol 4-phosphate => myo-Inositol. myo-Inositol 4-phosphate + H2O <=> myo-Inositol + Orthophosphate (R01186, EC 3.1.3.25). Catalysed by myo-inositol-1(or 4)-monophosphatase: suhB.

The pathway described above: Inositol phosphate metabolism - Nitratidesulfovibrio vulgaris Hildenborough
KEGG pathway dvu00562
Class: Metabolism > Carbohydrate metabolism
